One subsystem of Latilactobacillus_fuchuensis_ELA214068_testmultiplegenomes (TheMEMOLab/SalmonMicrobialGenomeAtlas_SMGA), a genome-scale metabolic model of Latilactobacillus fuchuensis: 106 reactions.
The model file names no subsystems; reactions are grouped by the subsystem or pathway that their identifiers have in BiGG, VMH, KEGG or MetaCyc, so a group may be only a fragment of its pathway.

reaction | equation | compartment | EC | gene rule | PMID
DM_atp_c_ | ATP + H2O => H+ + ADP + Phosphate | cytosol | - | - | -
Boundary reactions, extracellular space, both ways: 1,2-Diacyl-sn-glycerol (dioctadecanoyl, n-C18:0); 26dap_M; L-Cysteate; Acetate; N-Acetyl-D-glucosamine; Adenosine; S-Ribosyl-L-homocysteine; L-Alanine; S-Adenosyl-L-methionine; D Arabinose; Arbutin; L-Arginine; ARSENOBETAINE C5H11AsO2; L-Asparagine; L-Aspartate; Biotin; Butanesulfonate; Calcium; Cob(I)alamin; Cadmium; Cellobiose; Choline; Choline sulfate; Citrate; Chloride; CO2; Co2+; L-Carnitine; ctbt; Copper; L-Cysteine; Dodecanoate (n-C12:0); Ethanesulfonate; Iron (Fe3+); Folate; D-Fructose; D-Galactose; Galactitol; D-Glucosamine; butb; D-Glucose; D-Gluconate; L-Glutamine; L-Glutamate; Glycine; Glycine betaine; Glycerol; glycys; H+; Hydrogen; H2O; Hexanesulfonate; Mercury charged 2; L-Histidine; L-Isoleucine; Isethionic acid; Potassium; L-Leucine; L-Lysine; Maltose; D-Mannose; Methanol; D-Methionine; L-Methionine; L-methionine-R-sulfoxide; L-Methionine Sulfoxide; Magnesium; Manganese; D-Mannitol; MOPS; Methanesulfonate; Sodium; Nicotinate; O2; Ornithine; Pb; L-Phenylalanine; Protoheme; Phosphate; pnto_R; ppn; L-Proline; Putrescine; Pyridoxal; D-Ribose; Riboflavin; Salicin; D-Sorbitol; L-Serine; Spermidine; Sucrose; Sulfoacetate; Taurine; Thiamin; L-Threonine; Trehalose; L-Tryptophan; Tetradecanoate (n-C14:0); L-Tyrosine; Uracil; L-Valine; Xanthine; D-Xylose; Zinc.
Boundary reactions, cytosol, both ways: Biomass: total.

Subsystem: Exchange/demand reaction